Exchange and demand reactions in an organism or community that the file does not name
Subsystem of Flavobacterium johnsonia johnsoniae UW101 SEED model (ModelSEED/ProjectNotebooks), a genome-scale metabolic model of an organism or community that the file does not name. It holds 51 reactions.

Boundary reactions, extracellular, both ways: Mg; L-Methionine S-oxide; Urea; Thiamin; Na+; H+; Zn2+; Co2+; L-Tyrosine; L-Phenylalanine; Maltose; Ca2+; Vitamin B12r; Nicotinamide ribonucleotide; H2O; O2; chromate; Cu2+; Cd2+; Glucuronate; Fumarate; CO2; L-Methionine; Hg2+; Cbl; Sulfate; Succinate; K+; L-methionine R-oxide; Amylotriose; D-Galacturonate; Spermidine; Vitamin B12; Xanthosine; Cl-; GLCN; Phosphate; Nitrite; 2-Oxoglutarate; NH3; L-Tryptophan; L-Malate; Maltohexaose; fe3; D-Methionine; Nitrate; Fe2+; Pb; Mn2+; L-Rhamnose.
Boundary reactions, cytosol, both ways: Biomass.